Chloroalkane and chloroalkene degradation in Salmonella typhimurium (strain LT2 / SGSC1412 / ATCC 700720)
Subsystem of Path2Models BMID000000141143, a genome-scale metabolic model of Salmonella typhimurium (strain LT2 / SGSC1412 / ATCC 700720). It holds 4 reactions and 6 genes.
The model assigns no subsystems; reactions are grouped by the KEGG pathway of their KEGG reaction, so a group may be only a fragment of its pathway. Arrows are two-way because the pipeline did not curate directions.

reaction | equation | compartment | EC | gene rule | PMID
Chloroacetic acid halidohydrolase | H(+) + glycolate + Cl(-) ⇌ chloroacetate + H2O | intracellular | 3.8.1.10, 3.8.1.2, 3.8.1.3, 3.8.1.9 | STM0332 | -
R05351 | H(+) + NADH(2-) + acetyl-CoA(4-) ⇌ CoA + oxirane + NAD(+) | intracellular | 1.1.1.- | STM1542 | -
trans-3-Chloro-2-propene-1-ol:NAD+ oxidoreductase | H(+) + NADH(2-) + trans-3-Chloroallyl aldehyde ⇌ 3-chloroprop-2-en-1-ol + NAD(+) | intracellular | 1.1.1.1 | adhP [STM1567] or STM1627 or adhE [STM1749] or STM4044 | -
cis-3-chloro-2-propene-1-ol:NAD+ oxidoreductase | H(+) + NADH(2-) + cis-3-Chloroallyl aldehyde ⇌ cis-3-chloroprop-2-en-1-ol + NAD(+) | intracellular | 1.1.1.1 | adhP [STM1567] or STM1627 or adhE [STM1749] or STM4044 | -